One subsystem of AGORA2 Streptococcus agalactiae CCUG 44140, a genome-scale metabolic model of Streptococcus agalactiae CCUG 44140, version 2.01: 3 reactions and 5 genes.

1. L-ascorbate 6-phosphate lactonase, EC 3.1.1.-
   L-ascorbate-6-phosphate + Water -> 3-keto-L-gulonate-6-phosphate + proton  (cytosol)
   Genes: SAG0073_RS115825

2. galactarate dehydratase, EC 4.2.1.42
   D-Galactarate -> 5-Dehydro-4-deoxy-D-glucarate + Water  (cytosol)
   Genes: SAG0073_RS117620 or WP_000134275.1 or SAG0073_RS119010

3. L-Gulono-1,4-lactone lactonohydrolase
   L-gulono-1,4-lactone + Water <-> L-gulonate + proton  (cytosol)
   Genes: WP_000240202.1

Subsystem: Ascorbate and aldarate metabolism